# Nitrogen cycle - Leptospira kmetyi
KEGG pathway lkm01310
Organism: Leptospira kmetyi (Prokaryotes > Bacteria > Spirochaetota > Leptospira)
Projected from a reference pathway through KEGG orthologs, so not all of it need apply to this organism.
Class: Pathway map

This map is essentially the same as map00910 Nitrogen metabolism, but an emphasis here is how chemical compounds are transformed as a biogeochemical cycle and how different microorganisms are involved in specific transformation processes represented by KEGG module M numbers. They include: nitrogen fixation of converting atmospheric nitrogen to ammonia by diazotrophs, such as Rhizobium and Klebsiella, nitrification or oxidation of ammonia to nitrite and nitrate by denitrifying bacteria, such as Nitrosospira, denitrification or reduction of nitrate ultimately to molecular nitrogen by denitrifying bacteria, such as Pseudomonas, dissimilatory nitrate reduction from nitrate to ammonia by many bacteria including Enterobacteria, and annamox or anaerobic ammonium oxidation for conversion of nitrite and ammonium ion directly to molecular nitrogen by certain Planctomycetota. In the nitrogen cycle, eukaryotes are involved only in the energy-consuming assimilatory nitrate reduction. More details of organism groups responsible for each transformation step can be viewed from Taxonomy mapping.

Reactions:
- Nitrite => Nitric oxide. Nitric oxide + H2O + Ferricytochrome c <=> Nitrite + Ferrocytochrome c + H+ (R00783, EC 1.7.2.1). Catalysed by nitrite reductase (NO-forming): EFP84_17850.
- Nitrite => Nitric oxide. Nitric oxide + H2O + Oxidized azurin <=> Nitrite + Reduced azurin + H+ (R00785, EC 1.7.2.1). Catalysed by nitrite reductase (NO-forming): EFP84_17850.
